iJDZ836 (ModelSEED/ModelSEEDDatabase): PWY2T-23,SPHINGOLIPID-SYN-PWY
Organism: Neurospora crassa OR74A
6 reactions and 4 genes.

- sphinganine 1-phosphate → palmitaldehyde + phosphoryl-ethanolamine in the cytosol. SPHINGANINE-1-PHOSPHATE-ALDOLASE-RXN (EC 4.1.2.27), encoded by NCU06761 [NCU06761.5].
- 4-hydroxysphinganine + ATP → phytosphingosine-1-P + ADP + H+ in the cytosol. RXN3O-458 (EC 2.7.1.91), encoded by NCU07937 [NCU07937.5].
- phytosphingosine-1-P + H2O → 4-hydroxysphinganine + phosphate in the cytosol. RXN3O-504, encoded by NCU03504 [NCU03504.5].
- sphinganine + ATP → sphinganine 1-phosphate + ADP + H+ in the cytosol. SPHINGANINE-KINASE-RXN (EC 2.7.1.91), encoded by NCU07937 [NCU07937.5].
- sphinganine 1-phosphate + H2O → sphinganine + phosphate in the cytosol. DHS-PHOSPHATASE-RXN (EC 3.1.3.-), encoded by NCU03504 [NCU03504.5].
- sphinganine + NADPH + oxygen + H+ → 4-hydroxysphinganine + NADP+ + H2O in the cytosol. RXN3O-1380 (EC 1.14.-.-), encoded by NCU06465 [NCU06465.5].